# Cardiolipin Biosynthesis CL(a-13:0/i-22:0/i-13:0/18:2(9Z,11Z))[rac] (PW512115)

Organism: Homo sapiens
Category: Metabolic

## Summary
Cardiolipin (CL) is an important component of the inner mitochondrial membrane where it constitutes about 20% of the total lipid composition. It is essential for the optimal function of numerous enzymes that are involved in mitochondrial energy metabolism (Wikipedia). Cardiolipin biosynthesis occurs mainly in the mitochondria, but there also exists an alternative synthesis route for CDP-diacylglycerol that takes place in the endoplasmic reticulum. This second route may supplement this pathway. All membrane-localized enzymes are coloured dark green in the image. First, dihydroxyacetone phosphate (or glycerone phosphate) from glycolysis is used by the cytosolic enzyme glycerol-3-phosphate dehydrogenase [NAD(+)] to synthesize sn-glycerol 3-phosphate. Second, the mitochondrial outer membrane enzyme glycerol-3-phosphate acyltransferase esterifies an acyl-group to the sn-1 position of sn-glycerol 3-phosphate to form 1-acyl-sn-glycerol 3-phosphate (lysophosphatidic acid or LPA). Third, the enzyme 1-acyl-sn-glycerol-3-phosphate acyltransferase converts LPA into phosphatidic acid (PA or 1,2-diacyl-sn-glycerol 3-phosphate) by esterifying an acyl-group to the sn-2 position of the glycerol backbone. PA is then transferred to the inner mitochondrial membrane to continue cardiolipin synthesis. Fourth, magnesium-dependent phosphatidate cytidylyltransferase catalyzes the conversion of PA into CDP-diacylglycerol. Fifth, CDP-diacylglycerol--glycerol-3-phosphate 3-phosphatidyltransferase synthesizes phosphatidylglycerophosphate (PGP). Sixth, phosphatidylglycerophosphatase and protein-tyrosine phosphatase dephosphorylates PGP to form phosphatidylglycerol (PG). Last, cardiolipin synthase catalyzes the synthesis of cardiolipin by transferring a phosphatidyl group from a second CDP-diacylglycerol to PG. It requires a divalent metal cation cofactor.

## Reactions among these elements
1. Dihydroxyacetone phosphate + NADH => Glycerol 3-phosphate + NAD; enzyme: Glycerol-3-phosphate dehydrogenase [NAD(+)], cytoplasmic (GPD1)
2. Anteisotridecanoyl-CoA + Glycerol 3-phosphate => Coenzyme A + LysoPA(a-13:0/0:0); enzyme: Glycerol-3-phosphate acyltransferase (GPAM)
3. LysoPA(a-13:0/0:0) + Isodocosanoyl-CoA => PA(a-13:0/i-22:0) + Coenzyme A; enzyme: 1-Acyl-sn-glycerol-3-phosphate acyltransferase epsilon (AGPAT5)
4. Cytidine triphosphate + PA(a-13:0/i-22:0) => Pyrophosphate + CDP-DG(a-13:0/i-22:0); enzyme: Phosphatidate cytidylyltransferase 2 (CDS2)
5. CDP-DG(a-13:0/i-22:0) + Glycerol 3-phosphate => PGP(a-13:0/i-22:0) + Cytidine monophosphate; enzyme: CDP-diacylglycerol--glycerol-3-phosphate 3-phosphatidyltransferase, mitochondrial (PGS1)

## Proteins
Glycerol-3-phosphate dehydrogenase [NAD(+)], cytoplasmic (GPD1, P21695); 1-Acyl-sn-glycerol-3-phosphate acyltransferase epsilon (AGPAT5, Q9NUQ2); Phosphatidate cytidylyltransferase 2 (CDS2, O95674); CDP-diacylglycerol--glycerol-3-phosphate 3-phosphatidyltransferase, mitochondrial (PGS1, Q32NB8); Phosphatidylglycerophosphatase and protein-tyrosine phosphatase 1 (PTPMT1, Q8WUK0); Cardiolipin synthase (CRLS1, Q9UJA2); Glycerol-3-phosphate acyltransferase

## Genes in the diagram
GPAM

## Metabolites
Anteisotridecanoyl-CoA; CDP-DG(a-13:0/i-22:0); CDP-DG(i-13:0/18:2(9Z,11Z)); Coenzyme A; Cytidine monophosphate; Cytidine triphosphate; Dihydroxyacetone phosphate; Glycerol 3-phosphate; Hydrogen Ion; Isodocosanoyl-CoA; LysoPA(a-13:0/0:0); NAD; NADH; PA(a-13:0/i-22:0); PG(16:0/16:0); PGP(a-13:0/i-22:0); Phosphate; Pyrophosphate; Water

## References
PMID 16678169, PMID 21173190, PMID 22409430, PMID 18238778